Valine, leucine and isoleucine degradation - Staphylococcus aureus subsp. aureus TCH60
KEGG pathway suq00280
Organism: Staphylococcus aureus subsp. aureus TCH60 (Prokaryotes > Bacteria > Bacilli > Staphylococcus)
The steps and any description are KEGG's general ones. This genome's genes are matched to them by orthology.
Class: Metabolism > Amino acid metabolism

[Reactions]
- L-Leucine <=> 4-Methyl-2-oxopentanoate. L-Leucine + 2-Oxoglutarate <=> 4-Methyl-2-oxopentanoate + L-Glutamate (R01090, EC 2.6.1.42). Catalysed by branched-chain amino acid aminotransferase: ilvE (HMPREF0772_12635).
- 4-Methyl-2-oxopentanoate + Thiamin diphosphate => 3-Methyl-1-hydroxybutyl-ThPP. 4-Methyl-2-oxopentanoate + Thiamin diphosphate <=> 3-Methyl-1-hydroxybutyl-ThPP + CO2 (R07601, EC 1.2.4.4). Catalysed by 2-oxoisovalerate dehydrogenase E1 component subunit alpha: HMPREF0772_11623; 2-oxoisovalerate dehydrogenase E1 component subunit beta: HMPREF0772_11624.
- 3-Methyl-1-hydroxybutyl-ThPP + Enzyme N6-(lipoyl)lysine <=> [Dihydrolipoyllysine-residue (2-methylpropanoyl)transferase] S-(3-methylbutanoyl)dihydrolipoyllysine + Thiamin diphosphate (R07602, EC 1.2.4.4). Catalysed by 2-oxoisovalerate dehydrogenase E1 component subunit alpha: HMPREF0772_11623; 2-oxoisovalerate dehydrogenase E1 component subunit beta: HMPREF0772_11624.
- [Dihydrolipoyllysine-residue (2-methylpropanoyl)transferase] S-(3-methylbutanoyl)dihydrolipoyllysine => 3-Methylbutanoyl-CoA + Enzyme N6-(dihydrolipoyl)lysine. 3-Methylbutanoyl-CoA + Enzyme N6-(dihydrolipoyl)lysine <=> CoA + [Dihydrolipoyllysine-residue (2-methylpropanoyl)transferase] S-(3-methylbutanoyl)dihydrolipoyllysine (R04097, EC 2.3.1.168). Catalysed by 2-oxoisovalerate dehydrogenase E2 component (dihydrolipoyl transacylase): HMPREF0772_11625.
- Enzyme N6-(dihydrolipoyl)lysine => Enzyme N6-(lipoyl)lysine. Enzyme N6-(dihydrolipoyl)lysine + NAD+ <=> Enzyme N6-(lipoyl)lysine + NADH + H+ (R07618, EC 1.8.1.4). Catalysed by dihydrolipoyl dehydrogenase: lpdA (HMPREF0772_11622), lpdA (HMPREF0772_12136).
- 3-Methyl-2-oxobutanoic acid + Thiamin diphosphate => 2-Methyl-1-hydroxypropyl-ThPP. 3-Methyl-2-oxobutanoic acid + Thiamin diphosphate <=> 2-Methyl-1-hydroxypropyl-ThPP + CO2 (R07599, EC 1.2.4.4). Catalysed by 2-oxoisovalerate dehydrogenase E1 component subunit alpha: HMPREF0772_11623; 2-oxoisovalerate dehydrogenase E1 component subunit beta: HMPREF0772_11624.
- 2-Methyl-1-hydroxypropyl-ThPP + Enzyme N6-(lipoyl)lysine <=> [Dihydrolipoyllysine-residue (2-methylpropanoyl)transferase] S-(2-methylpropanoyl)dihydrolipoyllysine + Thiamin diphosphate (R07600, EC 1.2.4.4). Catalysed by 2-oxoisovalerate dehydrogenase E1 component subunit alpha: HMPREF0772_11623; 2-oxoisovalerate dehydrogenase E1 component subunit beta: HMPREF0772_11624.
- (S)-3-Methyl-2-oxopentanoic acid + Thiamin diphosphate => 2-Methyl-1-hydroxybutyl-ThPP. (S)-3-Methyl-2-oxopentanoic acid + Thiamin diphosphate <=> 2-Methyl-1-hydroxybutyl-ThPP + CO2 (R07603, EC 1.2.4.4). Catalysed by 2-oxoisovalerate dehydrogenase E1 component subunit alpha: HMPREF0772_11623; 2-oxoisovalerate dehydrogenase E1 component subunit beta: HMPREF0772_11624.
- Enzyme N6-(lipoyl)lysine + 2-Methyl-1-hydroxybutyl-ThPP => [Dihydrolipoyllysine-residue (2-methylpropanoyl)transferase] S-(2-methylbutanoyl)dihydrolipoyllysine + Thiamin diphosphate. 2-Methyl-1-hydroxybutyl-ThPP + Enzyme N6-(lipoyl)lysine <=> [Dihydrolipoyllysine-residue (2-methylpropanoyl)transferase] S-(2-methylbutanoyl)dihydrolipoyllysine + Thiamin diphosphate (R07604, EC 1.2.4.4). Catalysed by 2-oxoisovalerate dehydrogenase E1 component subunit alpha: HMPREF0772_11623; 2-oxoisovalerate dehydrogenase E1 component subunit beta: HMPREF0772_11624.
- [Dihydrolipoyllysine-residue (2-methylpropanoyl)transferase] S-(2-methylbutanoyl)dihydrolipoyllysine => (S)-2-Methylbutanoyl-CoA + Enzyme N6-(dihydrolipoyl)lysine. (S)-2-Methylbutanoyl-CoA + Enzyme N6-(dihydrolipoyl)lysine <=> CoA + [Dihydrolipoyllysine-residue (2-methylpropanoyl)transferase] S-(2-methylbutanoyl)dihydrolipoyllysine (R03174, EC 2.3.1.168). Catalysed by 2-oxoisovalerate dehydrogenase E2 component (dihydrolipoyl transacylase): HMPREF0772_11625.
- 2-Methylacetoacetyl-CoA => Propanoyl-CoA + Acetyl-CoA. Propanoyl-CoA + Acetyl-CoA <=> CoA + 2-Methylacetoacetyl-CoA (R00927, EC 2.3.1.16). Catalysed by acetyl-CoA acyltransferase: HMPREF0772_10274.
- Acetyl-CoA <=> Acetoacetyl-CoA. 2 Acetyl-CoA <=> CoA + Acetoacetyl-CoA (R00238, EC 2.3.1.16, 2.3.1.9). Catalysed by acetyl-CoA C-acetyltransferase: HMPREF0772_12613, HMPREF0772_10140; acetyl-CoA acyltransferase: HMPREF0772_10274.
- Acetyl-CoA + Acetoacetyl-CoA => (S)-3-Hydroxy-3-methylglutaryl-CoA. (S)-3-Hydroxy-3-methylglutaryl-CoA + CoA <=> Acetyl-CoA + H2O + Acetoacetyl-CoA (R01978, EC 2.3.3.10). Catalysed by hydroxymethylglutaryl-CoA synthase: HMPREF0772_10645.
- [Dihydrolipoyllysine-residue (2-methylpropanoyl)transferase] S-(2-methylpropanoyl)dihydrolipoyllysine => 2-Methylpropanoyl-CoA + Enzyme N6-(dihydrolipoyl)lysine. 2-Methylpropanoyl-CoA + Enzyme N6-(dihydrolipoyl)lysine <=> CoA + [Dihydrolipoyllysine-residue (2-methylpropanoyl)transferase] S-(2-methylpropanoyl)dihydrolipoyllysine (R02662, EC 2.3.1.168). Catalysed by 2-oxoisovalerate dehydrogenase E2 component (dihydrolipoyl transacylase): HMPREF0772_11625.
- (S)-Methylmalonate semialdehyde => Methylmalonate. (S)-Methylmalonate semialdehyde + NAD+ + H2O <=> Methylmalonate + NADH + H+ (R03869, EC 1.2.1.3). Catalysed by aldehyde dehydrogenase (NAD+): HMPREF0772_10331, HMPREF0772_11068.
- L-Valine <=> 3-Methyl-2-oxobutanoic acid. L-Valine + 2-Oxoglutarate <=> 3-Methyl-2-oxobutanoic acid + L-Glutamate (R01214, EC 2.6.1.42). Catalysed by branched-chain amino acid aminotransferase: ilvE.
- L-Isoleucine <=> (S)-3-Methyl-2-oxopentanoic acid. L-Isoleucine + 2-Oxoglutarate <=> (S)-3-Methyl-2-oxopentanoic acid + L-Glutamate (R02199, EC 2.6.1.42). Catalysed by branched-chain amino acid aminotransferase: ilvE.
